A KEGG organism pathway
Organism: Bifidobacterium longum NCC2705 (Prokaryotes > Bacteria > Actinomycetota > Bifidobacterium)
Derived from the reference map by orthology, which does not show that the pathway is active here.

Genes:
- rpoB (BL1205): RpoB [K03043; EC 2.7.7.6]
- rpoC (BL1204): RpoC [K03046; EC 2.7.7.6]
- rpoA (BL1606): DNA-directed RNA polymerase alpha chain [K03040; EC 2.7.7.6]
- rpoZ (BL1787): probable DNA-directed RNA polymerase omega chain [K03060; EC 2.7.7.6]

The pathway described above: RNA polymerase - Bifidobacterium longum NCC2705
KEGG pathway blo03020
Class: Genetic Information Processing > Transcription
